A KEGG organism pathway
Organism: Lysinibacillus agricola (Prokaryotes > Bacteria > Bacilli > Lysinibacillus) (part 6 of 7)
Genes are placed on KEGG's reference pathway by orthology. The organism may not use every step.

[Further reactions]
  Thiosulfate <=> Sulfite. Thiosulfate + Cyanide ion <=> Sulfite + Thiocyanate (R01931, EC 2.8.1.1). Catalysed by thiosulfate/3-mercaptopyruvate sulfurtransferase: FJQ98_09280.
  Adenosine <=> Adenine. Adenosine + Orthophosphate <=> Adenine + alpha-D-Ribose 1-phosphate (R01561, EC 2.4.2.1). Catalysed by purine-nucleoside phosphorylase: deoD; purine-nucleoside/S-methyl-5'-thioadenosine phosphorylase / adenosine deaminase: pgeF.
  AMP <=> Adenine. AMP + Diphosphate <=> Adenine + 5-Phospho-alpha-D-ribose 1-diphosphate (R00190, EC 2.4.2.7). Catalysed by adenine phosphoribosyltransferase: FJQ98_20150.
  3',5'-Cyclic AMP <=> AMP. 3',5'-Cyclic AMP + H2O <=> AMP (R00191, EC 3.1.4.17). Catalysed by 3',5'-cyclic-nucleotide phosphodiesterase: FJQ98_19585.
  dATP <=> dADP. dATP + Pyruvate <=> dADP + Phosphoenolpyruvate (R01138, EC 2.7.1.40). Catalysed by pyruvate kinase: pyk.
  dADP <=> dAMP. ATP + dAMP <=> ADP + dADP (R01547, EC 2.7.4.3). Catalysed by adenylate kinase: FJQ98_25490.
  Deoxyadenosine <=> Deoxyinosine. Deoxyadenosine + H2O <=> Deoxyinosine + Ammonia (R02556, EC 3.5.4.4). Catalysed by adenosine deaminase: FJQ98_13390.
  Deoxyadenosine <=> Adenine. Deoxyadenosine + Orthophosphate <=> Adenine + 2-Deoxy-D-ribose 1-phosphate (R02557, EC 2.4.2.1). Catalysed by purine-nucleoside phosphorylase: deoD.
  dAMP <=> Deoxyadenosine. ATP + Deoxyadenosine <=> ADP + dAMP (R02089, EC 2.7.1.76). Catalysed by deoxyadenosine/deoxycytidine kinase: FJQ98_00155.
  Methanesulfonic acid <=> Sulfite. Methanesulfonic acid + Reduced FMN + Oxygen <=> FMN + Sulfite + H2O + Formaldehyde (R10206, EC 1.14.14.34, 1.14.14.5). Catalysed by FMN reductase: FJQ98_02575, FJQ98_17390.
  L-Methionine <=> L-Methionine S-oxide. L-Methionine + Thioredoxin disulfide + H2O <=> L-Methionine S-oxide + Thioredoxin (R02025, EC 1.8.4.14). Catalysed by L-methionine (R)-S-oxide reductase: FJQ98_21780.
  Cob(I)yrinate a,c diamide <=> Adenosyl cobyrinate a,c diamide. Cob(I)yrinate a,c diamide + ATP <=> Adenosyl cobyrinate a,c diamide + Triphosphate (R05220, EC 2.5.1.17). Catalysed by cob(I)alamin adenosyltransferase: FJQ98_03420, FJQ98_24225; cob(I)alamin adenosyltransferase: FJQ98_17440.
  1-(5'-Phosphoribosyl)-5-amino-4-imidazolecarboxamide <=> 5-Amino-4-imidazolecarboxyamide. 1-(5'-Phosphoribosyl)-5-amino-4-imidazolecarboxamide + Diphosphate <=> 5-Amino-4-imidazolecarboxyamide + 5-Phospho-alpha-D-ribose 1-diphosphate (R04378, EC 2.4.2.7). Catalysed by adenine phosphoribosyltransferase: FJQ98_20150.
  Hypoxanthine <=> Adenine. Adenine + H2O <=> Hypoxanthine + Ammonia (R01244, EC 3.5.4.2). Catalysed by adenine deaminase: ade (FJQ98_15720), FJQ98_23130.
  Hypoxanthine <=> Deoxyinosine. Deoxyinosine + Orthophosphate <=> Hypoxanthine + 2-Deoxy-D-ribose 1-phosphate (R02748, EC 2.4.2.1). Catalysed by purine-nucleoside phosphorylase: deoD.
  IMP <=> Hypoxanthine. IMP + Diphosphate <=> Hypoxanthine + 5-Phospho-alpha-D-ribose 1-diphosphate (R01132, EC 2.4.2.8). Catalysed by hypoxanthine phosphoribosyltransferase: hpt.
  IMP <=> GMP. IMP + Ammonia + NADP+ <=> GMP + NADPH + H+ (R01134, EC 1.7.1.7). Catalysed by GMP reductase: guaC (FJQ98_26030).
  Dimethylallyl diphosphate <=> tRNA containing 6-isopentenyladenosine. Dimethylallyl diphosphate + tRNA adenine <=> Diphosphate + tRNA containing 6-isopentenyladenosine (R01122, EC 2.5.1.75). Catalysed by tRNA dimethylallyltransferase: miaA (FJQ98_06685).
  3-Methyl-2-oxobutanoic acid <=> L-Valine. L-Valine + H2O + NAD+ <=> 3-Methyl-2-oxobutanoic acid + Ammonia + NADH + H+ (R01434, EC 1.4.1.9). Catalysed by leucine dehydrogenase: FJQ98_17965.
  3-Methyl-2-oxobutanoic acid <=> [Dihydrolipoyllysine-residue (2-methylpropanoyl)transferase] S-(2-methylpropanoyl)dihydrolipoyllysine. 3-Methyl-2-oxobutanoic acid + Enzyme N6-(lipoyl)lysine <=> [Dihydrolipoyllysine-residue (2-methylpropanoyl)transferase] S-(2-methylpropanoyl)dihydrolipoyllysine + CO2 (R01701, EC 1.2.4.4). Catalysed by 2-oxoisovalerate dehydrogenase E1 component subunit alpha: FJQ98_17950; 2-oxoisovalerate dehydrogenase E1 component subunit beta: FJQ98_17945.
  2-Oxobutanoate <=> 2-(alpha-Hydroxypropyl)thiamine diphosphate. 2-Oxobutanoate + Thiamin diphosphate <=> 2-(alpha-Hydroxypropyl)thiamine diphosphate + CO2 (R10996, EC 1.2.4.4). Catalysed by 2-oxoisovalerate dehydrogenase E1 component subunit alpha: FJQ98_17950; 2-oxoisovalerate dehydrogenase E1 component subunit beta: FJQ98_17945.
  2-(alpha-Hydroxypropyl)thiamine diphosphate <=> Enzyme N6-(S-propyldihydrolipoyl)lysine. 2-(alpha-Hydroxypropyl)thiamine diphosphate + Enzyme N6-(lipoyl)lysine <=> Enzyme N6-(S-propyldihydrolipoyl)lysine + Thiamin diphosphate (R10997, EC 1.2.4.4). Catalysed by 2-oxoisovalerate dehydrogenase E1 component subunit alpha: FJQ98_17950; 2-oxoisovalerate dehydrogenase E1 component subunit beta: FJQ98_17945.
  (S)-3-Methyl-2-oxopentanoic acid <=> L-Isoleucine. L-Isoleucine + NAD+ + H2O <=> (S)-3-Methyl-2-oxopentanoic acid + Ammonia + NADH + H+ (R02196, EC 1.4.1.9). Catalysed by leucine dehydrogenase: FJQ98_17965.
  (S)-3-Methyl-2-oxopentanoic acid <=> [Dihydrolipoyllysine-residue (2-methylpropanoyl)transferase] S-(2-methylbutanoyl)dihydrolipoyllysine. (S)-3-Methyl-2-oxopentanoic acid + Enzyme N6-(lipoyl)lysine <=> [Dihydrolipoyllysine-residue (2-methylpropanoyl)transferase] S-(2-methylbutanoyl)dihydrolipoyllysine + CO2 (R04225, EC 1.2.4.4). Catalysed by 2-oxoisovalerate dehydrogenase E1 component subunit alpha: FJQ98_17950; 2-oxoisovalerate dehydrogenase E1 component subunit beta: FJQ98_17945.
  (S)-2-Methylbutanoyl-CoA <=> [Dihydrolipoyllysine-residue (2-methylpropanoyl)transferase] S-(2-methylbutanoyl)dihydrolipoyllysine. (S)-2-Methylbutanoyl-CoA + Enzyme N6-(dihydrolipoyl)lysine <=> CoA + [Dihydrolipoyllysine-residue (2-methylpropanoyl)transferase] S-(2-methylbutanoyl)dihydrolipoyllysine (R03174, EC 2.3.1.168). Catalysed by 2-oxoisovalerate dehydrogenase E2 component (dihydrolipoyl transacylase): FJQ98_17940.
  D-Fructose <=> D-Fructose 6-phosphate. ATP + D-Fructose <=> ADP + D-Fructose 6-phosphate (R00760, EC 2.7.1.4). Catalysed by fructokinase: FJQ98_00770, FJQ98_09715.
  D-Fructose 1-phosphate <=> Glycerone phosphate. D-Fructose 1-phosphate <=> Glycerone phosphate + D-Glyceraldehyde (R02568, EC 4.1.2.13). Catalysed by fructose-bisphosphate aldolase, class II: FJQ98_03485.
  CTP <=> CMP. CTP + H2O <=> CMP + Diphosphate (R00515, EC 3.6.1.-). Catalysed by nucleoside triphosphate pyrophosphatase: maf (FJQ98_20655).
  Cytidine <=> Uridine. Cytidine + H2O <=> Uridine + Ammonia (R01878, EC 3.5.4.5). Catalysed by cytidine deaminase: FJQ98_19220.
  Uracil <=> Pseudouridine 5'-phosphate. Uracil + D-Ribose 5-phosphate <=> Pseudouridine 5'-phosphate + H2O (R01055, EC 4.2.1.70). Catalysed by pseudouridylate synthase: FJQ98_20120.
  Cytidine <=> Cytosine. Cytidine + Orthophosphate <=> Cytosine + alpha-D-Ribose 1-phosphate (R02296, EC 2.4.2.2). Catalysed by pyrimidine-nucleoside phosphorylase: FJQ98_07110.
  CMP <=> Cytidine. ATP + Cytidine <=> ADP + CMP (R00513, EC 2.7.1.48). Catalysed by uridine kinase: udk (FJQ98_19860).
  CMP <=> Cytidine. UTP + Cytidine <=> UDP + CMP (R00516). Catalysed by uridine kinase: udk.
  CMP <=> Cytidine. GTP + Cytidine <=> GDP + CMP (R00517, EC 2.7.1.48). Catalysed by uridine kinase: udk.
  CMP <=> Cytidine. dATP + Cytidine <=> dADP + CMP (R01548). Catalysed by uridine kinase: udk.
  CMP <=> Cytidine. dGTP + Cytidine <=> dGDP + CMP (R02091). Catalysed by uridine kinase: udk.
  CMP <=> Cytidine. dCTP + Cytidine <=> dCDP + CMP (R02371). Catalysed by uridine kinase: udk.
  CMP <=> Cytidine. dUTP + Cytidine <=> dUDP + CMP (R02372). Catalysed by uridine kinase: udk.
  CDP <=> CMP. ATP + CMP <=> ADP + CDP (R00512, EC 2.7.4.25). Catalysed by CMP/dCMP kinase: FJQ98_08355.
  dUDP <=> dUMP. ATP + dUMP <=> ADP + dUDP (R02098, EC 2.7.4.9). Catalysed by dTMP kinase: FJQ98_00255.
  dUMP <=> dCMP. dCMP + H2O <=> dUMP + Ammonia (R01663, EC 3.5.4.12). Catalysed by dCMP deaminase: FJQ98_19755.
  Glutaryl-CoA <=> Glutaconyl-1-CoA. Glutaryl-CoA + Acceptor <=> Glutaconyl-1-CoA + Reduced acceptor (R05579, EC 1.3.99.32). Catalysed by glutaryl-CoA dehydrogenase (non-decarboxylating): FJQ98_02205.
  D-Lysine <=> 6-Amino-2-oxohexanoate. D-Lysine + 2-Oxo acid <=> 6-Amino-2-oxohexanoate + D-Amino acid (R02851, EC 2.6.1.21). Catalysed by D-alanine transaminase: dat.
  Cadaverine <=> 5-Aminopentanal. Cadaverine + H2O + Oxygen <=> 5-Aminopentanal + Ammonia + Hydrogen peroxide (R06740, EC 1.4.3.21). Catalysed by primary-amine oxidase: FJQ98_10720.
  L-Serine <=> D-Serine (R00589, EC 5.1.1.10). Catalysed by amino-acid racemase: FJQ98_10025.
  D-Serine <=> Pyruvate. D-Serine <=> Pyruvate + Ammonia (R00221, EC 4.3.1.18). Catalysed by D-serine dehydratase: FJQ98_09335, FJQ98_15085.
  L-Serine <=> Dehydroalanine. L-Serine <=> Dehydroalanine + H2O (R00590, EC 4.3.1.17). Catalysed by L-serine dehydratase: sdaAB, sdaAA.
  L-Serine <=> 5,10-Methylenetetrahydromethanopterin. L-Serine + 5,6,7,8-Tetrahydromethanopterin <=> 5,10-Methylenetetrahydromethanopterin + Glycine + H2O (R09099, EC 2.1.2.1). Catalysed by glycine hydroxymethyltransferase: FJQ98_03580, FJQ98_23015.
  Heme <=> Heme O. Heme + H2O + trans,trans-Farnesyl diphosphate <=> Heme O + Diphosphate (R07411, EC 2.5.1.141). Catalysed by heme o synthase: FJQ98_05360, FJQ98_18930.
  Heme O <=> Heme A. Heme O + H2O + 2 Acceptor <=> Heme A + 2 Reduced acceptor (R07412, EC 1.17.99.9). Catalysed by heme a synthase: FJQ98_05355.
  Hydroxyproline <=> L-1-Pyrroline-3-hydroxy-5-carboxylate. Hydroxyproline + NAD+ <=> L-1-Pyrroline-3-hydroxy-5-carboxylate + NADH + H+ (R03291, EC 1.5.1.2). Catalysed by pyrroline-5-carboxylate reductase: proC.
  Hydroxyproline <=> L-1-Pyrroline-3-hydroxy-5-carboxylate. Hydroxyproline + NADP+ <=> L-1-Pyrroline-3-hydroxy-5-carboxylate + NADPH + H+ (R03293, EC 1.5.1.2). Catalysed by pyrroline-5-carboxylate reductase: proC.
  alpha-D-Ribose 1-phosphate <=> D-Ribose 5-phosphate (R01057, EC 5.4.2.2, 5.4.2.7). Catalysed by phosphoglucomutase: FJQ98_04175; phosphopentomutase: deoB (FJQ98_07105).
  UMP <=> UTP. UTP + H2O <=> UMP + Diphosphate (R00662, EC 3.6.1.-). Catalysed by nucleoside triphosphate pyrophosphatase: maf.
  UMP <=> Uracil. UMP + Diphosphate <=> Uracil + 5-Phospho-alpha-D-ribose 1-diphosphate (R00966, EC 2.4.2.9). Catalysed by uracil phosphoribosyltransferase: upp (FJQ98_03585); pyrimidine operon attenuation protein / uracil phosphoribosyltransferase: pyrR (FJQ98_05680).
  UMP <=> Uridine. UTP + Uridine <=> UDP + UMP (R00967). Catalysed by uridine kinase: udk.
  UMP <=> Uridine. GTP + Uridine <=> GDP + UMP (R00968, EC 2.7.1.48). Catalysed by uridine kinase: udk.
  UMP <=> Uridine. ITP + Uridine <=> IDP + UMP (R00970). Catalysed by uridine kinase: udk.
  UMP <=> Uridine. dGTP + Uridine <=> dGDP + UMP (R01880). Catalysed by uridine kinase: udk.
  UMP <=> Uridine. dTTP + Uridine <=> dTDP + UMP (R02097). Catalysed by uridine kinase: udk.
  UMP <=> Uridine. dCTP + Uridine <=> dCDP + UMP (R02327). Catalysed by uridine kinase: udk.
  UMP <=> Uridine. dUTP + Uridine <=> dUDP + UMP (R02332). Catalysed by uridine kinase: udk.
  Thiamin diphosphate <=> Thiamin monophosphate. Thiamin diphosphate + H2O <=> Thiamin monophosphate + Orthophosphate (R00615, EC 3.6.1.-). Catalysed by ribosome biogenesis GTPase / thiamine phosphate phosphatase: rsgA.
  Thiamin diphosphate <=> Thiamin triphosphate. Thiamin diphosphate + ADP <=> Thiamin triphosphate + AMP (R11319, EC 2.7.4.3). Catalysed by adenylate kinase: FJQ98_25490.
  Inositol 1-phosphate <=> myo-Inositol. Inositol 1-phosphate + H2O <=> myo-Inositol + Orthophosphate (R01185, EC 3.1.3.25). Catalysed by myo-inositol-1(or 4)-monophosphatase: FJQ98_05285.
  Links Menaquinol and Menaquinone. 2 Menaquinol + Oxygen + n H+ <=> 2 Menaquinone + 2 H2O + n H+ (R09492, EC 7.1.1.5). Catalysed by cytochrome aa3-600 menaquinol oxidase subunit II: qoxA (FJQ98_20800); cytochrome aa3-600 menaquinol oxidase subunit I: qoxB (FJQ98_20805); cytochrome aa3-600 menaquinol oxidase subunit III: qoxC (FJQ98_20810); cytochrome aa3-600 menaquinol oxidase subunit IV: qoxD (FJQ98_20815).
  Menaquinone <=> Menaquinol. Menaquinone + H+ + NADH <=> Menaquinol + NAD+ (R02964, EC 1.6.5.2). Catalysed by NAD(P)H dehydrogenase (quinone): FJQ98_11235.
  2-Polyprenyl-6-methoxy-1,4-benzoquinone <=> 2-Polyprenyl-3-methyl-6-methoxy-1,4-benzoquinone. 2-Polyprenyl-6-methoxy-1,4-benzoquinone + S-Adenosyl-L-methionine <=> 2-Polyprenyl-3-methyl-6-methoxy-1,4-benzoquinone + S-Adenosyl-L-homocysteine (R08774). Catalysed by demethylmenaquinone methyltransferase / 2-methoxy-6-polyprenyl-1,4-benzoquinol methylase: FJQ98_08415.
  Links Ubiquinol and Ubiquinone. 2 Ubiquinol + Oxygen + 4 H+ <=> 2 Ubiquinone + 2 H2O + 4 H+ (R11325, EC 7.1.1.7). Catalysed by cytochrome bd ubiquinol oxidase subunit I: FJQ98_01460, FJQ98_23065; cytochrome bd ubiquinol oxidase subunit II: FJQ98_01465, FJQ98_23060.
  Carboxynorspermidine <=> Norspermidine. Carboxynorspermidine <=> Norspermidine + CO2 (R09082, EC 4.1.1.96). Catalysed by carboxynorspermidine decarboxylase: nspC (FJQ98_17855).
  meso-2,6-Diaminoheptanedioate <=> UDP-N-acetylmuramoyl-L-alanyl-gamma-D-glutamyl-meso-2,6-diaminopimelate. ATP + UDP-N-acetylmuramoyl-L-alanyl-D-glutamate + meso-2,6-Diaminoheptanedioate <=> ADP + Orthophosphate + UDP-N-acetylmuramoyl-L-alanyl-gamma-D-glutamyl-meso-2,6-diaminopimelate (R02788, EC 6.3.2.13). Catalysed by UDP-N-acetylmuramoyl-L-alanyl-D-glutamate--2,6-diaminopimelate ligase: FJQ98_05410.
  UDP-N-acetylmuramoyl-L-alanyl-gamma-D-glutamyl-meso-2,6-diaminopimelate <=> UDP-N-acetylmuramoyl-L-alanyl-D-glutamyl-6-carboxy-L-lysyl-D-alanyl-D-alanine. ATP + UDP-N-acetylmuramoyl-L-alanyl-gamma-D-glutamyl-meso-2,6-diaminopimelate + D-Alanyl-D-alanine <=> ADP + Orthophosphate + UDP-N-acetylmuramoyl-L-alanyl-D-glutamyl-6-carboxy-L-lysyl-D-alanyl-D-alanine (R04617, EC 6.3.2.10). Catalysed by UDP-N-acetylmuramoyl-tripeptide--D-alanyl-D-alanine ligase: FJQ98_10190, FJQ98_10200, FJQ98_10205, FJQ98_23785.
  UDP-N-acetylmuramoyl-L-alanyl-D-glutamyl-6-carboxy-L-lysyl-D-alanyl-D-alanine <=> Undecaprenyl-diphospho-N-acetylmuramoyl-L-alanyl-D-glutamyl-meso-2,6-diaminopimeloyl-D-alanyl-D-alanine. UDP-N-acetylmuramoyl-L-alanyl-D-glutamyl-6-carboxy-L-lysyl-D-alanyl-D-alanine + di-trans,poly-cis-Undecaprenyl phosphate <=> UMP + Undecaprenyl-diphospho-N-acetylmuramoyl-L-alanyl-D-glutamyl-meso-2,6-diaminopimeloyl-D-alanyl-D-alanine (R05630, EC 2.7.8.13). Catalysed by phospho-N-acetylmuramoyl-pentapeptide-transferase: FJQ98_05535.
  Undecaprenyl-diphospho-N-acetylmuramoyl-L-alanyl-D-glutamyl-meso-2,6-diaminopimeloyl-D-alanyl-D-alanine <=> Undecaprenyl-diphospho-N-acetylmuramoyl-(N-acetylglucosamine)-L-alanyl-D-glutamyl-meso-2,6-diaminopimeloyl-D-alanyl-D-alanine. Undecaprenyl-diphospho-N-acetylmuramoyl-L-alanyl-D-glutamyl-meso-2,6-diaminopimeloyl-D-alanyl-D-alanine + UDP-N-acetyl-alpha-D-glucosamine <=> Undecaprenyl-diphospho-N-acetylmuramoyl-(N-acetylglucosamine)-L-alanyl-D-glutamyl-meso-2,6-diaminopimeloyl-D-alanyl-D-alanine + UDP (R05032, EC 2.4.1.227). Catalysed by UDP-N-acetylglucosamine--N-acetylmuramyl-(pentapeptide) pyrophosphoryl-undecaprenol N-acetylglucosamine transferase: FJQ98_12750.
  D-Glucuronolactone <=> D-Glucarate. D-Glucuronolactone + NAD+ + 2 H2O <=> D-Glucarate + NADH + H+ (R02957, EC 1.2.1.3). Catalysed by aldehyde dehydrogenase (NAD+): FJQ98_04820, FJQ98_09655.
  2,5-Dioxopentanoate <=> 2-Oxoglutarate. 2,5-Dioxopentanoate + NAD+ + H2O <=> 2-Oxoglutarate + NADH + H+ (R11768, EC 1.2.1.-). Catalysed by alpha-ketoglutaric semialdehyde dehydrogenase: FJQ98_02195, FJQ98_07510.
  L-Xylulose <=> L-Xylulose 1-phosphate. ATP + L-Xylulose <=> ADP + L-Xylulose 1-phosphate (R01902, EC 2.7.1.5). Catalysed by rhamnulokinase: FJQ98_01020.
  O-Succinyl-L-homoserine <=> 2-Oxobutanoate. O-Succinyl-L-homoserine + H2O <=> 2-Oxobutanoate + Succinate + Ammonia (R00999, EC 2.5.1.48). Catalysed by cystathionine gamma-synthase: FJQ98_17110.
  O-Succinyl-L-homoserine <=> L-Homocysteine. O-Succinyl-L-homoserine + Hydrogen sulfide <=> L-Homocysteine + Succinate (R01288, EC 2.5.1.48). Catalysed by cystathionine gamma-synthase: FJQ98_17110.
  Indole-3-acetaldehyde <=> Indole-3-acetate. Indole-3-acetaldehyde + NAD+ + H2O <=> Indole-3-acetate + NADH + H+ (R02678, EC 1.2.1.3). Catalysed by aldehyde dehydrogenase (NAD+): FJQ98_04820, FJQ98_09655.
  3-Hydroxyanthranilate <=> Cinnavalininate. 2 3-Hydroxyanthranilate + 4 Oxygen <=> Cinnavalininate + 2 Superoxide + 2 Hydrogen peroxide + 2 H+ (R02670, EC 1.11.1.6). Catalysed by catalase: FJQ98_01085, FJQ98_04780.
  Nicotinate D-ribonucleotide <=> Nicotinate. Nicotinate D-ribonucleotide + Diphosphate + ADP + Orthophosphate <=> Nicotinate + 5-Phospho-alpha-D-ribose 1-diphosphate + ATP + H2O + H+ (R01724, EC 6.3.4.21). Catalysed by nicotinate phosphoribosyltransferase: FJQ98_01130, FJQ98_23310.
  Nicotinate D-ribonucleoside <=> Nicotinate. Nicotinate D-ribonucleoside + Orthophosphate <=> Nicotinate + alpha-D-Ribose 1-phosphate + H+ (R02295, EC 2.4.2.1). Catalysed by purine-nucleoside phosphorylase: deoD.
  NAD+ <=> NADP+. ATP + NAD+ <=> ADP + NADP+ (R00104, EC 2.7.1.23). Catalysed by NAD+ kinase: FJQ98_04510.
  NAD+ <=> Nicotinamide. NAD+ + Histone N6-acetyl-L-lysine + H2O <=> Nicotinamide + Histone-L-lysine + O-Acetyl-ADP-ribose + H+ (R10633, EC 2.3.1.286). Catalysed by NAD-dependent protein deacetylase/lipoamidase: FJQ98_15355.
  NAD+ <=> Nicotinamide. NAD+ + Protein N6-acetyl-L-lysine + H2O <=> Nicotinamide + Protein lysine + O-Acetyl-ADP-ribose + H+ (R10634, EC 2.3.1.286). Catalysed by NAD-dependent protein deacetylase/lipoamidase: FJQ98_15355.
  dGDP <=> dGTP. dGTP + Pyruvate <=> dGDP + Phosphoenolpyruvate (R01858, EC 2.7.1.40). Catalysed by pyruvate kinase: pyk.
  dGDP <=> dGMP. ATP + dGMP <=> ADP + dGDP (R02090, EC 2.7.4.8). Catalysed by guanylate kinase: gmk.
  dCDP <=> dCMP. ATP + dCMP <=> ADP + dCDP (R01665, EC 2.7.4.25). Catalysed by CMP/dCMP kinase: FJQ98_08355.
  4-Methyl-2-oxopentanoate <=> L-Leucine. L-Leucine + H2O + NAD+ <=> 4-Methyl-2-oxopentanoate + Ammonia + NADH + H+ (R01088, EC 1.4.1.9). Catalysed by leucine dehydrogenase: FJQ98_17965.
  Links Enzyme N6-(lipoyl)lysine + 4-Methyl-2-oxopentanoate and [Dihydrolipoyllysine-residue (2-methylpropanoyl)transferase] S-(3-methylbutanoyl)dihydrolipoyllysine. 4-Methyl-2-oxopentanoate + Enzyme N6-(lipoyl)lysine <=> [Dihydrolipoyllysine-residue (2-methylpropanoyl)transferase] S-(3-methylbutanoyl)dihydrolipoyllysine + CO2 (R01702, EC 1.2.4.4). Catalysed by 2-oxoisovalerate dehydrogenase E1 component subunit alpha: FJQ98_17950; 2-oxoisovalerate dehydrogenase E1 component subunit beta: FJQ98_17945.
  L-Alanine <=> Pyruvate. L-Alanine + NAD+ + H2O <=> Pyruvate + Ammonia + NADH + H+ (R00396, EC 1.4.1.1). Catalysed by alanine dehydrogenase: ald (FJQ98_17605), ald (FJQ98_21685).
  L-Alanine <=> D-Alanine (R00401, EC 5.1.1.1). Catalysed by alanine racemase: FJQ98_23740.
  Formate <=> CO2. Formate + NAD+ <=> H+ + CO2 + NADH (R00519, EC 1.17.1.9). Catalysed by formate dehydrogenase major subunit: fdhF (FJQ98_20975).
  Formate <=> Oxalate. Oxalate <=> Formate + CO2 (R00522, EC 4.1.1.2). Catalysed by oxalate decarboxylase: FJQ98_13905.
  N(omega)-Hydroxyarginine <=> Nitric oxide. 2 N(omega)-Hydroxyarginine + Reduced flavodoxin + 2 Oxygen <=> 2 L-Citrulline + 2 Nitric oxide + Oxidized flavodoxin + 2 H2O (R11713, EC 1.14.14.47). Catalysed by nitric-oxide synthase, bacterial: FJQ98_01270.
  L-Arginine <=> D-Arginine (R00567, EC 5.1.1.10). Catalysed by amino-acid racemase: FJQ98_10025.
  D-Arginine <=> 5-Guanidino-2-oxopentanoate. D-Arginine + 2-Oxo acid <=> 5-Guanidino-2-oxopentanoate + D-Amino acid (R02924, EC 2.6.1.21). Catalysed by D-alanine transaminase: dat.
  L-Arginine <=> N(omega)-Hydroxyarginine. 2 L-Arginine + 2 Reduced flavodoxin + 2 Oxygen <=> 2 N(omega)-Hydroxyarginine + 2 Oxidized flavodoxin + 2 H2O (R11712, EC 1.14.14.47). Catalysed by nitric-oxide synthase, bacterial: FJQ98_01270.
  L-Citrulline <=> L-Arginine. 2 L-Arginine + 3 Reduced flavodoxin + 4 Oxygen <=> 2 L-Citrulline + 2 Nitric oxide + 3 Oxidized flavodoxin + 4 H2O (R11711, EC 1.14.14.47). Catalysed by nitric-oxide synthase, bacterial: FJQ98_01270.
  Indole <=> L-Tryptophan. L-Serine + Indole <=> L-Tryptophan + H2O (R00674, EC 4.2.1.20). Catalysed by tryptophan synthase alpha chain: FJQ98_20160; tryptophan synthase beta chain: trpB.
  D-Glucono-1,5-lactone <=> beta-D-Glucose. beta-D-Glucose + NAD+ <=> D-Glucono-1,5-lactone + NADH + H+ (R01520, EC 1.1.1.47). Catalysed by glucose 1-dehydrogenase: FJQ98_12535.
  D-Glucono-1,5-lactone <=> beta-D-Glucose. beta-D-Glucose + NADP+ <=> D-Glucono-1,5-lactone + NADPH + H+ (R01521, EC 1.1.1.47). Catalysed by glucose 1-dehydrogenase: FJQ98_12535.
  2-Dehydro-3-deoxy-D-gluconate <=> (4S)-4,6-Dihydroxy-2,5-dioxohexanoate. 2-Dehydro-3-deoxy-D-gluconate + NAD+ <=> (4S)-4,6-Dihydroxy-2,5-dioxohexanoate + NADH + H+ (R01542, EC 1.1.1.127). Catalysed by 2-dehydro-3-deoxy-D-gluconate 5-dehydrogenase: FJQ98_26125, FJQ98_26175.
  O-Phospho-L-serine <=> L-Cysteine. O-Phospho-L-serine + Hydrogen sulfide <=> L-Cysteine + Orthophosphate (R07274, EC 2.5.1.47). Catalysed by cysteine synthase: cysK.
  Thymine <=> Thymidine. Thymidine + Orthophosphate <=> Thymine + 2-Deoxy-D-ribose 1-phosphate (R01570, EC 2.4.2.2). Catalysed by pyrimidine-nucleoside phosphorylase: FJQ98_07110.
  Thymidine <=> dTMP. ATP + Thymidine <=> ADP + dTMP (R01567, EC 2.7.1.21). Catalysed by thymidine kinase: FJQ98_03525.
  dTTP <=> dTMP. dTTP + H2O <=> dTMP + Diphosphate (R11323, EC 3.6.1.-). Catalysed by nucleoside triphosphate pyrophosphatase: maf.
  7,8-Diaminononanoate <=> 8-Amino-7-(carboxyamino)nonanoate. 7,8-Diaminononanoate + CO2 <=> 8-Amino-7-(carboxyamino)nonanoate (R12933, EC 6.3.3.3). Catalysed by dethiobiotin synthetase: bioD.
  3-Oxopimeloyl-CoA <=> Glutaryl-CoA. 3-Oxopimeloyl-CoA + CoA <=> Glutaryl-CoA + Acetyl-CoA (R05586, EC 2.3.1.16). Catalysed by acetyl-CoA acyltransferase: FJQ98_08430.
  Biotin <=> Biotinyl-5'-AMP. ATP + Biotin <=> Diphosphate + Biotinyl-5'-AMP (R01074, EC 6.3.4.15). Catalysed by BirA family transcriptional regulator, biotin operon repressor / biotin---[acetyl-CoA-carboxylase] ligase: FJQ98_08560.
  Biotinyl-5'-AMP <=> Holo-[carboxylase]. Biotinyl-5'-AMP + Apo-[carboxylase] <=> AMP + Holo-[carboxylase] (R05145, EC 6.3.4.15). Catalysed by BirA family transcriptional regulator, biotin operon repressor / biotin---[acetyl-CoA-carboxylase] ligase: FJQ98_08560.
  HCO3- <=> CO2. HCO3- + H+ <=> CO2 + H2O (R10092, EC 4.2.1.1). Catalysed by carbonic anhydrase: FJQ98_22750.
  Starch <=> Dextrin. Starch <=> Dextrin + Maltose (R02112, EC 3.2.1.133). Catalysed by cyclomaltodextrinase / maltogenic alpha-amylase / neopullulanase: FJQ98_04395.
  Cyclomaltodextrin <=> Maltodextrin. Cyclomaltodextrin + H2O <=> Maltodextrin (R03122, EC 3.2.1.54). Catalysed by cyclomaltodextrinase / maltogenic alpha-amylase / neopullulanase: FJQ98_04395.
  Maltodextrin <=> Maltose. Maltodextrin + H2O <=> Maltose (R11262, EC 3.2.1.133). Catalysed by cyclomaltodextrinase / maltogenic alpha-amylase / neopullulanase: FJQ98_04395.
  Tetrahydrobiopterin <=> 7,8-Dihydrobiopterin. Tetrahydrobiopterin + NADP+ <=> 7,8-Dihydrobiopterin + NADPH + H+ (R11765, EC 1.5.1.3). Catalysed by dihydrofolate reductase: FJQ98_12420, FJQ98_15790.
  Tyramine <=> 4-Hydroxyphenylacetaldehyde. Tyramine + H2O + Oxygen <=> 4-Hydroxyphenylacetaldehyde + Ammonia + Hydrogen peroxide (R02382, EC 1.4.3.21). Catalysed by primary-amine oxidase: FJQ98_10720.
  L-2,4-Diaminobutanoate <=> 1,3-Diaminopropane. L-2,4-Diaminobutanoate <=> 1,3-Diaminopropane + CO2 (R07650, EC 4.1.1.86). Catalysed by L-2,4-diaminobutyrate decarboxylase: FJQ98_19595.
  1,3-Diaminopropane <=> 3-Aminopropanal. 1,3-Diaminopropane + Oxygen + H2O <=> 3-Aminopropanal + Ammonia + Hydrogen peroxide (R03139, EC 1.4.3.21). Catalysed by primary-amine oxidase: FJQ98_10720.
  Reduced FMN <=> FMN. Reduced FMN + NADP+ <=> FMN + NADPH + H+ (R05706, EC 1.5.1.38). Catalysed by FMN reductase: FJQ98_02575, FJQ98_17390; FMN reductase (NADPH): chrR (FJQ98_02100).
  Molybdoenzyme molybdenum cofactor <=> Guanylyl molybdenum cofactor. Molybdoenzyme molybdenum cofactor + GTP <=> Guanylyl molybdenum cofactor + Diphosphate (R11581, EC 2.7.7.77). Catalysed by molybdenum cofactor guanylyltransferase: FJQ98_20950.
  Dopamine <=> 3,4-Dihydroxyphenylacetaldehyde. Dopamine + H2O + Oxygen <=> 3,4-Dihydroxyphenylacetaldehyde + Ammonia + Hydrogen peroxide (R04300, EC 1.4.3.21). Catalysed by primary-amine oxidase: FJQ98_10720.
  5-Oxoproline <=> L-Glutamate. ATP + 5-Oxoproline + 2 H2O <=> ADP + Orthophosphate + L-Glutamate (R00251, EC 3.5.2.9). Catalysed by 5-oxoprolinase (ATP-hydrolysing) subunit A: FJQ98_09260.
  Propanoate <=> Propanoyl-CoA. ATP + Propanoate + CoA <=> AMP + Diphosphate + Propanoyl-CoA (R00925, EC 6.2.1.1). Catalysed by acetyl-CoA synthetase: FJQ98_21725, acsA, FJQ98_25370.
  D-Tagatose 6-phosphate <=> D-Tagatose 1,6-bisphosphate. D-Tagatose 6-phosphate + ATP <=> D-Tagatose 1,6-bisphosphate + ADP (R03236, EC 2.7.1.11). Catalysed by 6-phosphofructokinase 1: pfkA.
  D-Tagatose 6-phosphate <=> D-Tagatose 1,6-bisphosphate. CTP + D-Tagatose 6-phosphate <=> CDP + D-Tagatose 1,6-bisphosphate (R03237, EC 2.7.1.11). Catalysed by 6-phosphofructokinase 1: pfkA.
  D-Tagatose 6-phosphate <=> D-Tagatose 1,6-bisphosphate. UTP + D-Tagatose 6-phosphate <=> UDP + D-Tagatose 1,6-bisphosphate (R03238, EC 2.7.1.11). Catalysed by 6-phosphofructokinase 1: pfkA.
  D-Tagatose 6-phosphate <=> D-Tagatose 1,6-bisphosphate. ITP + D-Tagatose 6-phosphate <=> IDP + D-Tagatose 1,6-bisphosphate (R03239, EC 2.7.1.11). Catalysed by 6-phosphofructokinase 1: pfkA.
  myo-Inositol 4-phosphate <=> myo-Inositol. myo-Inositol 4-phosphate + H2O <=> myo-Inositol + Orthophosphate (R01186, EC 3.1.3.25). Catalysed by myo-inositol-1(or 4)-monophosphatase: FJQ98_05285.
  4-Aminobutyraldehyde <=> 4-Aminobutanoate. 4-Aminobutyraldehyde + NADP+ + H2O <=> 4-Aminobutanoate + NADPH + H+ (R01986, EC 1.2.1.3). Catalysed by aldehyde dehydrogenase (NAD+): FJQ98_04820, FJQ98_09655.
  4-Aminobutyraldehyde <=> 4-Aminobutanoate. 4-Aminobutyraldehyde + NAD+ + H2O <=> 4-Aminobutanoate + NADH + H+ (R02549, EC 1.2.1.3). Catalysed by aldehyde dehydrogenase (NAD+): FJQ98_04820, FJQ98_09655.
  N-Methylputrescine <=> 1-Methylpyrrolinium. N-Methylputrescine + Oxygen + H+ <=> 1-Methylpyrrolinium + Hydrogen peroxide + Ammonia (R04027, EC 1.4.3.21). Catalysed by primary-amine oxidase: FJQ98_10720.
  Putrescine <=> N-Acetylputrescine. Acetyl-CoA + Putrescine <=> CoA + N-Acetylputrescine (R01154, EC 2.3.1.57). Catalysed by diamine N-acetyltransferase: FJQ98_14705, FJQ98_24820, FJQ98_24830.
  Putrescine <=> 4-Aminobutyraldehyde. Putrescine + Pyruvate <=> 4-Aminobutyraldehyde + L-Alanine (R08714, EC 2.6.1.113). Catalysed by putrescine---pyruvate transaminase: FJQ98_07505.
  Carboxyspermidine <=> Spermidine. Carboxyspermidine <=> Spermidine + CO2 (R09081, EC 4.1.1.96). Catalysed by carboxynorspermidine decarboxylase: nspC.
  Agmatine <=> N1-[(S)-3-amino-3-carboxypropyl]agmatine. N1-[(S)-3-amino-3-carboxypropyl]agmatine + NADP+ + H2O <=> Agmatine + L-Aspartate 4-semialdehyde + NADPH + H+ (R13291, EC 1.5.1.55). Catalysed by carboxyaminopropylagmatine dehydrogenase: FJQ98_17850.
  N1-[(S)-3-amino-3-carboxypropyl]agmatine <=> N1-(3-Aminopropyl)agmatine. N1-[(S)-3-amino-3-carboxypropyl]agmatine <=> N1-(3-Aminopropyl)agmatine + CO2 (R13284, EC 4.1.1.127). Catalysed by carboxyaminopropylagmatine decarboxylase: nspC.
  3,4-Dihydroxymandelaldehyde <=> 3,4-Dihydroxyphenylethyleneglycol. 3,4-Dihydroxyphenylethyleneglycol + NAD+ <=> 3,4-Dihydroxymandelaldehyde + NADH + H+ (R04880, EC 1.1.1.1). Catalysed by alcohol dehydrogenase: FJQ98_21830.
  N-Methylhydantoin <=> N-Carbamoylsarcosine. ATP + N-Methylhydantoin + 2 H2O <=> ADP + Orthophosphate + N-Carbamoylsarcosine (R03187, EC 3.5.2.14). Catalysed by N-methylhydantoinase A: FJQ98_07515, FJQ98_19125; N-methylhydantoinase B: FJQ98_07520, FJQ98_09585, FJQ98_19120.
  UDP-L-arabinose <=> UDP-L-arabinofuranose (R09009, EC 5.4.99.9). Catalysed by UDP-galactopyranose mutase: glf.

Name of this pathway: Metabolic pathways - Lysinibacillus agricola
KEGG pathway lagr01100
